A KEGG organism pathway
Organism: Rhodococcus sp. JVH1 (Prokaryotes > Bacteria > Actinomycetota > Rhodococcus)
The steps and any description are KEGG's general ones. This genome's genes are matched to them by orthology.
Only part of this genome's gene assignments is listed here.

[Genes]
* dnaK (JVH1_01310): molecular chaperone DnaK [K04043]
* dnaK (JVH1_02460): molecular chaperone DnaK [K04043]
* dnaK (JVH1_08910): molecular chaperone DnaK [K04043]
* groL (JVH1_05380): chaperonin GroEL [K04077; EC 5.6.1.7]
* groL (JVH1_26550): chaperonin GroEL [K04077; EC 5.6.1.7]
* groL (JVH1_35605): chaperonin GroEL [K04077; EC 5.6.1.7]
* htpG (JVH1_06880): molecular chaperone HtpG [K04079]

This pathway is Integrated stress response (ISR) signaling pathway - Rhodococcus sp. JVH1.
KEGG pathway rhoj04156
Class: Cellular Processes > Cell growth and death
